ModelinRefCondition_mgdg183_9_12_15_c (bgoli/cbmpy-dev): Folate Metabolism
Organism: an organism or community that the file does not name
12 reactions.
The model file names no subsystems; reactions are grouped by the subsystem or pathway that their identifiers have in BiGG, VMH, KEGG or MetaCyc, so a group may be only a fragment of its pathway.

- ATP + 2-Amino-4-hydroxy-6-hydroxymethyl-7,8-dihydropteridine -> H+ + AMP + 2-Amino-4-hydroxy-6-hydroxymethyl-7,8-dihydropteridine diphosphate in the cytosol. 2-amino-4-hydroxy-6-hydroxymethyldihydropteridine diphosphokinase, no gene assigned.
- 2-Amino-4-hydroxy-6-hydroxymethyl-7,8-dihydropteridine diphosphate + 4-Aminobenzoate -> Diphosphate + Dihydropteroate in the cytosol. dihydropteroate synthase (EC 2.5.1.15), no gene assigned.
- H+ + 5-Formyltetrahydrofolate <-> H2O + 5,10-Methenyltetrahydrofolate in the cytosol. aminomethyltransferase, no gene assigned.
- H2O + 5,10-Methenyltetrahydrofolate <-> H+ + 10-Formyltetrahydrofolate in the cytosol. methenyltetrahydrofolate cyclohydrolase (EC 1.5.1.15, 3.5.4.9), no gene assigned.
- H2O + 10-Formyltetrahydrofolate -> H+ + 5,6,7,8-Tetrahydrofolate + Formate in the cytosol. formyltetrahydrofolate deformylase (EC 3.5.1.10), no gene assigned.
- ATP + 5,6,7,8-Tetrahydrofolate + Formate -> ADP + Phosphate + 10-Formyltetrahydrofolate in the cytosol. formate-tetrahydrofolate ligase (EC 6.3.4.3), no gene assigned.
- Nicotinamide adenine dinucleotide + 5,6,7,8-Tetrahydrofolate + Glycine -> Nicotinamide adenine dinucleotide - reduced + CO2 + Ammonium + 5,10-Methylenetetrahydrofolate in the cytosol. Glycine Cleavage System (EC 1.4.4.2, 1.8.1.4, 2.1.2.10), no gene assigned.
- 2 H+ + Nicotinamide adenine dinucleotide - reduced + 5,10-Methylenetetrahydrofolate -> Nicotinamide adenine dinucleotide + 5-Methyltetrahydrofolate in the cytosol. 5,10-methylenetetrahydrofolate reductase (NADH) (EC 1.5.1.20), no gene assigned.
- Nicotinamide adenine dinucleotide phosphate + 5,10-Methylenetetrahydrofolate -> Nicotinamide adenine dinucleotide phosphate - reduced + 5,10-Methenyltetrahydrofolate in the cytosol. methylenetetrahydrofolate dehydrogenase (NADP) (EC 1.5.1.5), no gene assigned.
- Nicotinamide adenine dinucleotide + 5,10-Methylenetetrahydrofolate -> Nicotinamide adenine dinucleotide - reduced + 5,10-Methenyltetrahydrofolate in the cytosol. methylenetetrahydrofolate dehydrogenase (NAD) (EC 1.5.1.15), no gene assigned.
- ATP + L-Glutamate + 5,6,7,8-Tetrahydrofolate <-> ADP + H+ + Phosphate + Tetrahydrofolyl-[Glu](2) in the cytosol. Tetrahydrofolate_L-glutamate gamma-ligase (ADP-forming) (EC 6.3.2.17), no gene assigned.
- Nicotinamide adenine dinucleotide + H2O + Glycolaldehyde -> 2 H+ + Nicotinamide adenine dinucleotide - reduced + Glycolate in the cytosol. Glycolaldehyde dehydrogenase (EC 1.2.1.21), no gene assigned.